# Butanoate metabolism - Bacillus sp. B25(2016b)
KEGG pathway babz00650
Organism: Bacillus sp. B25(2016b) (Prokaryotes > Bacteria > Bacilli > Bacillus)
Genes are placed on KEGG's reference pathway by orthology. The organism may not use every step.
Only part of this genome's gene assignments is listed here.
Class: Metabolism > Carbohydrate metabolism

Reactions
* Pyruvate => (S)-2-Acetolactate. (S)-2-Acetolactate + CO2 <=> 2 Pyruvate (R00226, EC 2.2.1.6). Catalysed by acetolactate synthase I/III small subunit: BAQ53_06655.
* Butanoyl-CoA <=> Butanoylphosphate. Butanoyl-CoA + Orthophosphate <=> CoA + Butanoylphosphate (R01174, EC 2.3.1.19). Catalysed by phosphate butyryltransferase: BAQ53_19365.
